Gut microbiome atlas model msp_1783: genome-scale metabolic model of Fusobacterium periodonticum (metagenomic species pangenome msp_1783)
An automatically built model of a metagenomic species pangenome from the Human Gut Microbiome Atlas. It has no gene rules.

The model has 1456 reactions, 1440 metabolites and 0 genes. Metabolites by compartment: cytosol 1296, boundary 143, extracellularC 1.
The model file names no subsystems; reactions are grouped by the subsystem or pathway that their identifiers have in BiGG, VMH, KEGG or MetaCyc, so a group may be only a fragment of its pathway.

Subsystems (reactions, genes):
- Reactions with no subsystem: 396, 0
- Transport: 154, 0
- Exchange and demand reactions: 133, 0
- Purine metabolism: 61, 0
- Porphyrin and chlorophyll metabolism: 40, 0
- Fatty acid biosynthesis: 34, 0
- Pyrimidine metabolism: 30, 0
- Cysteine and methionine metabolism: 30, 0
- Glycolysis / Gluconeogenesis: 21, 0
- Glycine, serine and threonine metabolism: 21, 0
- Aminoacyl-tRNA biosynthesis: 18, 0
- Arginine and proline metabolism: 16, 0
- Phenylalanine, tyrosine and tryptophan biosynthesis: 16, 0
- One carbon pool by folate: 16, 0
- Terpenoid backbone biosynthesis: 16, 0
- Amino sugar and nucleotide sugar metabolism: 15, 0
- Nicotinate and nicotinamide metabolism: 15, 0
- Alanine, aspartate and glutamate metabolism: 15, 0
- Lipopolysaccharide biosynthesis: 14, 0
- Starch and sucrose metabolism: 13, 0
- Folate biosynthesis: 13, 0
- Pyruvate metabolism: 12, 0
- Lysine biosynthesis: 12, 0
- Glycerolipid metabolism: 12, 0
- Valine, leucine and isoleucine biosynthesis: 12, 0
- Pantothenate and CoA biosynthesis: 11, 0
- Fatty Acid Degradation: 11, 0
- Riboflavin metabolism: 10, 0
- Lysine degradation: 10, 0
- Glycerophospholipid metabolism: 10, 0
- Butanoate metabolism: 10, 0
- Glyoxylate and dicarboxylate metabolism: 9, 0
- Ubiquinone and other terpenoid-quinone biosynthesis: 9, 0
- Pentose phosphate pathway: 9, 0
- Galactose metabolism: 8, 0
- Thiamine metabolism: 8, 0
- Propanoate metabolism: 8, 0
- Histidine metabolism: 8, 0
- Peptidoglycan biosynthesis: 8, 0
- Drug metabolism - other enzymes: 8, 0
- Glutathione metabolism: 7, 0
- Valine, leucine and isoleucine degradation: 7, 0
- Fructose and mannose metabolism: 7, 0
- Phenylalanine metabolism: 6, 0
- Streptomycin biosynthesis: 6, 0
- Selenocompound metabolism: 6, 0
- Nitrogen metabolism: 5, 0
- Vitamin B6 metabolism: 5, 0
- Taurine and hypotaurine metabolism: 5, 0
- Pentose and glucuronate interconversions: 5, 0
- Tryptophan metabolism: 5, 0
- Aminobenzoate degradation: 5, 0
- Chloroalkane and chloroalkene degradation: 5, 0
- Methane metabolism: 4, 0
- D-Glutamine and D-glutamate metabolism: 4, 0
- Citrate cycle (TCA cycle): 4, 0
- beta-Alanine metabolism: 4, 0
- Sulfur metabolism: 4, 0
- Biotin metabolism: 4, 0
- D-Arginine and D-ornithine metabolism: 4, 0
- Cyanoamino acid metabolism: 4, 0
- D-Alanine metabolism: 3, 0
- Tyrosine metabolism: 3, 0
- Sphingolipid metabolism: 3, 0
- Ascorbate and aldarate metabolism: 3, 0
- alpha-Linolenic acid metabolism: 3, 0
- Nitrotoluene degradation: 3, 0
- Carbon fixation in photosynthetic organisms: 2, 0
- Inositol phosphate metabolism: 2, 0
- Benzoate degradation: 2, 0
- Styrene degradation: 2, 0
- Butirosin and neomycin biosynthesis: 2, 0
- Naphthalene degradation: 2, 0
- adenosylcobalamin biosynthesis II (aerobic): 2, 0
- glycine betaine biosynthesis IV (from glycine): 2, 0
- (aminomethyl)phosphonate degradation: 1, 0
- pyruvate fermentation to acetate and lactate I: 1, 0
- C5-Branched dibasic acid metabolism: 1, 0
- superoxide radicals degradation: 1, 0
- Carbon fixation pathways in prokaryotes: 1, 0
- superpathway of chorismate metabolism: 1, 0
- S-methyl-5-thio-alpha-D-ribose 1-phosphate degradation II: 1, 0
- sorbitol biosynthesis II: 1, 0
- Fatty acid elongation: 1, 0
- Synthesis and degradation of ketone bodies: 1, 0
- superpathway of (Kdo)2-lipid A biosynthesis: 1, 0
- succinoglycan biosynthesis: 1, 0
- sedoheptulose bisphosphate bypass: 1, 0
- L-lysine biosynthesis I: 1, 0
- phenylmercury acetate degradation: 1, 0
- methylglyoxal degradation VI: 1, 0
- L-cysteine degradation III: 1, 0
- superpathway of seleno-compound metabolism: 1, 0
- arachidonate metabolites biosynthesis: 1, 0
- lactose degradation II: 1, 0
- Phenylpropanoid biosynthesis: 1, 0
- poly(ribitol phosphate) wall teichoic acid biosynthesis I (B. subtilis): 1, 0
- acetyl-CoA fermentation to butanoate II: 1, 0
- Limonene and pinene degradation: 1, 0
- Polyketide sugar unit biosynthesis: 1, 0
- Biosynthesis of ansamycins: 1, 0
- oxalate degradation II: 1, 0
- long-chain fatty acid activation: 1, 0
- N-Glycan biosynthesis: 1, 0
- S-adenosyl-L-methionine cycle I: 1, 0
- Ether lipid metabolism: 1, 0
- Glycosphingolipid biosynthesis - ganglio series: 1, 0
- Penicillin and cephalosporin biosynthesis: 1, 0
- Steroid biosynthesis: 1, 0
- UREA CYCLE: 1, 0
- Biosynthesis of unsaturated fatty acids: 1, 0
- superpathway of cytosolic glycolysis (plants), pyruvate dehydrogenase and TCA cycle: 1, 0
- superpathway of fatty acid biosynthesis II (plant): 1, 0
- superpathway of branched chain amino acid biosynthesis: 1, 0
- spermine and spermidine degradation I: 1, 0
- superpathway of phospholipid biosynthesis I (bacteria): 1, 0
- Arachidonic acid metabolism: 1, 0
- ATP biosynthesis: 1, 0
- L-leucine degradation I: 1, 0

Biomass reaction Biomass_Bacteria: 54.613 H2O + 59.98 ATP + 0.001787 NAD + 4.5e-05 NADH + 0.000335 NADPH + 0.000112 NADP + 0.000168 CoA + 0.01128 NH3 + 0.000223 FAD + 0.000223 Pyridoxal phosphate + 0.000223 S-Adenosyl-L-methionine + 0.000279 Acetyl-CoA + 0.2557 L-Glutamate + 0.000223 Heme + 0.003008 Mn2+ + 0.5953 Glycine + 0.003008 Zn2+ + 0.4991 L-Alanine + 0.2091 GTP + 0.3334 L-Lysine + 0.2342 L-Aspartate + 0.000223 GSH + 0.00376 Sulfate + 0.2874 L-Arginine + 0.1298 CTP + 0.2557 L-Glutamine + 0.2097 L-Serine + 0.000223 TPP + 0.003008 Cu2+ + 0.1493 L-Methionine + 0.1401 UTP + 0.004512 Ca2+ + 0.05523 L-Tryptophan + 0.18 L-Phenylalanine + 0.134 L-Tyrosine + 3.1e-05 Malonyl-CoA + 9.8e-05 Succinyl-CoA + 0.08899 L-Cysteine + 0.000223 Tetrahydrofolate + 0.004512 Cl- + 0.4378 L-Leucine + 0.02481 dATP + 0.03327 Putrescine + 0.0921 L-Histidine + 0.000223 5-10-Methylenetetrahydrofolate + 0.2148 L-Proline + 0.2342 L-Asparagine + 0.003008 Co2+ + 0.4119 L-Valine + 0.2465 L-Threonine + 0.000223 10-Formyltetrahydrofolate + 0.000223 Chorismate + 0.000223 Riboflavin + 0.02561 dGTP + 0.007519 Mg + 0.006744 Spermidine + 0.2823 L-Isoleucine + 0.000223 5-Methyltetrahydrofolate + 0.02561 dCTP + 0.02481 TTP + 0.000223 Siroheme + 5.5e-05 Bactoprenyl diphosphate + 0.006767 Fe2+ + 0.006767 fe3 + 0.001345 two linked disacharide tripeptide murein units (uncrosslinked, middle of chain) + 0.000605 two disacharide linked murein units, tripeptide crosslinked tetrapeptide (A2pm->D-ala) (middle of chain) + 0.005381 two linked disacharide tetrapeptide murein units (uncrosslinked, middle of chain) + 0.005448 two disacharide linked murein units, tetrapeptide corsslinked tetrapeptide (A2pm->D-ala) (middle of chain) + 0.000673 three disacharide linked murein units (tetrapeptide crosslinked tetrapeptide (A2pm->D-ala) & tetrapeptide corsslinked tetrapeptide (A2pm->D-ala)) (middle of chain) => 59.81 ADP + 58.8062 Phosphate + 0.7498 PPi + 59.81 H+ + Biomass